allFastcore_output (diCenzo-GC/Tn-Core): Valine, leucine and isoleucine biosynthesis
Organism: an organism or community that the file does not name
9 reactions and 6 genes.
The model file names no subsystems; reactions are grouped by the subsystem or pathway that their identifiers have in BiGG, VMH, KEGG or MetaCyc, so a group may be only a fragment of its pathway.

1. 3-Carboxy-3-hydroxy-4-methylpentanoate 3-methyl-2-oxobutanoate-lyase (rxn00902_c0), EC 2.3.3.13, 4.1.3.12
   Acetyl-CoA + H2O + 3-Methyl-2-oxobutanoate → H+ + CoA + 2-Isopropylmalate  (cytosol)
   Genes: smc02717
   Note: PROTEIN_ASSOCIATION:leuA1;KEGG_RID:R01213;PROTEIN_CLASS:4.1.3.12

2. 2-Isopropylmalate hydro-lyase (rxn02789_c0), EC 4.2.1.33
   2-Isopropylmalate ⇌ H2O + 2-Isopropylmaleate  (cytosol)
   Genes: smc03795 or smc03823
   Note: PROTEIN_ASSOCIATION:(leuD or leuC);KEGG_RID:R03968;PROTEIN_CLASS:4.2.1.33

3. 3-Isopropylmalate hydro-lyase (rxn02811_c0), EC 4.2.1.33
   3-Isopropylmalate ⇌ H2O + 2-Isopropylmaleate  (cytosol)
   Genes: smc03823 and smc03795
   Note: PROTEIN_ASSOCIATION:(leuC and leuD);KEGG_RID:R04001;PROTEIN_CLASS:4.2.1.33

4. 2 3 Dihydroxy 3 methylpentanoate hydro lyase (rxn03437_c0), EC 4.2.1.9
   2,3-Dihydroxy-3-methylvalerate → H2O + 3MOP  (cytosol)
   Genes: smc04045
   Note: PROTEIN_ASSOCIATION:ilvD2;KEGG_RID:R05070;PROTEIN_CLASS:4.2.1.9

5. 3-Isopropylmalate:NAD+ oxidoreductase (rxn03062_c0), EC 1.1.1.85
   NAD + 3-Isopropylmalate ⇌ H+ + NADH + 2-isopropyl-3-oxosuccinate  (cytosol)
   Genes: smc04405
   Note: PROTEIN_ASSOCIATION:leuB;KEGG_RID:R04426;PROTEIN_CLASS:1.1.1.85

6. 2-Oxo-4-methyl-3-carboxypentanoate decarboxylation (rxn01208_c0)
   H+ + 2-isopropyl-3-oxosuccinate → CO2 + 4MOP  (cytosol)
   Genes: none (spontaneous)
   Note: PROTEIN_ASSOCIATION:Spontaneous;KEGG_RID:R01652

7. 2 3 Dihydroxy 3 methylpentanoate NADP oxidoreductase (rxn03435_c0), EC 1.1.1.86
   NADP + 2,3-Dihydroxy-3-methylvalerate ⇌ H+ + NADPH + (R)-3-Hydroxy-3-methyl-2-oxopentanoate  (cytosol)
   Genes: smc04346
   Note: PROTEIN_ASSOCIATION:ilvC;KEGG_RID:R05068;PROTEIN_CLASS:1.1.1.86

8. (S)-2-Aceto-2-hydroxybutanoate:NADP+ oxidoreductase (isomerizing) (rxn03436_c0), EC 1.1.1.86, 5.4.99.3
   2-Aceto-2-hydroxybutanoate ⇌ (R)-3-Hydroxy-3-methyl-2-oxopentanoate  (cytosol)
   Genes: smc04346
   Note: PROTEIN_ASSOCIATION:ilvC;KEGG_RID:R05069;PROTEIN_CLASS:5.4.99.3

9. 2 3 Dihydroxy 3 methylbutanoate NADP oxidoreductase (rxn03068_c0), EC 1.1.1.86
   NADP + 2,3-Dihydroxy-isovalerate ⇌ H+ + NADPH + 2-Oxo-3-hydroxyisovalerate  (cytosol)
   Genes: smc04346
   Note: PROTEIN_ASSOCIATION:ilvC;KEGG_RID:R04440;PROTEIN_CLASS:1.1.1.86

Genes: smc02717, smc04045, smc04405, smc04346, smc03795, smc03823